One subsystem of AGORA2 Helicobacter pylori Shi169, a genome-scale metabolic model of Helicobacter pylori Shi169, version 2.01: 8 reactions and 10 genes.
Reactions are grouped by the subsystem they have in other AGORA2 strains.

1. D-Fructose 1-Phosphate D-Glyceraldehyde-3-Phosphate-Lyase, EC 4.1.2.13
   D-Fructose 1-phosphate <-> Dihydroxyacetone phosphate + D-Glyceraldehyde  (cytoplasm)
   Genes: HPSH169_RS00845

2. Mannose-1-Phosphate Guanylyltransferase (GDP), EC 2.7.7.22
   GDP + H+ + D-Mannose 1-phosphate -> GDP-alpha-D-mannose(2-) + phosphate  (cytoplasm)
   Genes: HPSH169_RS00215 or HPSH169_RS00215

3. GDP-D-Mannose Dehydratase, EC 4.2.1.47
   GDP-alpha-D-mannose(2-) -> GDP-4-dehydro-6-deoxy-alpha-D-mannose(2-) + H2O  (cytoplasm)
   Genes: WP_000659841.1 or HPSH169_RS00220

4. GDP-L-Fucose Synthase, EC 1.1.1.271
   GDP-4-dehydro-6-deoxy-alpha-D-mannose(2-) + H+ + NADPH -> GDP-L-fucose(2-) + NADP+  (cytoplasm)
   Genes: HPSH169_RS00225

5. Phosphomannomutase, EC 5.4.2.8
   D-Mannose 1-phosphate <-> D-Mannose 6-phosphate  (cytoplasm)
   Genes: HPSH169_RS06240

6. Mannose-6-Phosphate Isomerase, EC 5.3.1.8
   D-Mannose 6-phosphate <-> D-Fructose 6-phosphate  (cytoplasm)
   Genes: HPSH169_RS00215

7. salicylaldehyde:NAD+ oxidoreductase
   H2O + NAD+ + Salicylaldehyde <-> 2 H+ + NADH + Salicylic acid, o-Hydroxybenzoic acid  (cytoplasm)
   Genes: HPSH169_RS05780 or WP_000860913.1

8. xylose isomerase, EC 5.3.1.5
   D-glucose <-> D-Fructose  (cytoplasm)
   Genes: WP_000957580.1 or HPSH169_RS05670

Subsystem: Fructose and mannose metabolism